One subsystem of lane122s000524_shovill (franciscozorrilla/soil_auxo), a genome-scale metabolic model of an organism or community that the file does not name: 12 reactions and 18 genes.
The model file names no subsystems; reactions are grouped by the subsystem or pathway that their identifiers have in BiGG, VMH, KEGG or MetaCyc, so a group may be only a fragment of its pathway.

1. Acetyl CoA C acyltransferase  decanoyl CoA, EC 2.3.1.16
   Acetyl-CoA + Decanoyl CoA <-> 3-Oxododecanoyl-CoA + Coenzyme A  (cytosol)
   Genes: contig00008_146

2. Acetyl CoA C acyltransferase  dodecanoyl CoA
   Acetyl-CoA + Dodecanoyl CoA n C120CoA <-> 3-Oxotetradecanoyl-CoA + Coenzyme A  (cytosol)
   Genes: contig00008_146

3. Acyl CoA dehydrogenase  2 methylbutnoyl CoA, EC 1.3.99.2
   2 2-Methylbutanoyl-CoA + O2 -> 2 Trans-2-Methylbut-2-enoyl-CoA + 2 H2O  (cytosol)
   Genes: contig00001_1065 or contig00004_474 or contig00008_147

4. Acyl CoA dehydrogenase  decanoyl CoA, EC 1.3.99.3
   Decanoyl CoA + Nicotinamide adenine dinucleotide <-> Trans-Dec-2-enoyl-CoA + H+ + Nicotinamide adenine dinucleotide - reduced  (cytosol)
   Genes: contig00007_148 or contig00007_149

5. Acyl CoA dehydrogenase  dodecanoyl CoA
   Dodecanoyl CoA n C120CoA + Nicotinamide adenine dinucleotide <-> H+ + Nicotinamide adenine dinucleotide - reduced + Trans Dodec 2 enoyl CoA  (cytosol)
   Genes: contig00007_148 or contig00007_149

6. 3 hydroxyacyl CoA dehydratase  3 hydroxydodecanoyl CoA, EC 4.2.1.17, 4.2.1.74
   (S)-3-Hydroxydodecanoyl-CoA <-> H2O + Trans Dodec 2 enoyl CoA  (cytosol)
   Genes: contig00001_1069 or contig00002_756

7. Acyl-CoA dehydrogenase (hexadecanoyl-CoA)
   Nicotinamide adenine dinucleotide + Palmitoyl-CoA (n-C16:0CoA) <-> H+ + Trans-Hexadec-2-enoyl-CoA + Nicotinamide adenine dinucleotide - reduced  (cytosol)
   Genes: contig00007_148 or contig00007_149

8. Enoyl CoA hydratase  bacterial, EC 4.2.1.17
   2-Methylprop-2-enoyl-CoA + H2O + H+ <-> S 3 Hydroxyisobutyryl CoA C25H38N7O18P3S  (cytosol)
   Genes: contig00001_1069 or contig00002_756

9. 3 hydroxyacyl CoA dehydrogenase  acetoacetyl CoA, EC 1.1.1.35
   Acetoacetyl-CoA + H+ + Nicotinamide adenine dinucleotide - reduced <-> S 3 Hydroxybutyryl CoA + Nicotinamide adenine dinucleotide  (cytosol)
   Genes: contig00007_147 or contig00008_145

10. 3 hydroxyacyl CoA dehydratase  3 hydroxybutanoyl CoA, EC 4.2.1.150, 4.2.1.17, 4.2.1.55
   S 3 Hydroxybutyryl CoA <-> Crotonoyl-CoA + H2O  (cytosol)
   Genes: contig00001_1069 or contig00002_756

11. 3 hydroxyacyl CoA dehydrogenase
   3-Hydroxy-2-methylpropanoate + Nicotinamide adenine dinucleotide -> H+ + S Methylmalonate semialdehyde + Nicotinamide adenine dinucleotide - reduced  (cytosol)
   Genes: contig00008_145

12. B-ketoacyl synthetase (n-C14:0), EC 2.3.1.41
   Acetyl-CoA + 17 H+ + 6 Malonyl CoA + 12 Nicotinamide adenine dinucleotide phosphate - reduced -> 6 CO2 + 7 Coenzyme A + 5 H2O + 12 Nicotinamide adenine dinucleotide phosphate + Tetradecanoate (n-C14:0)  (cytosol)
   Genes: (contig00001_382 and contig00002_96 and contig00002_97 and contig00005_394 and contig00007_212) or (contig00002_96 and contig00002_97 and contig00004_303 and contig00005_393 and contig00005_394 and contig00012_10)

Genes: contig00008_146, contig00001_1065, contig00004_474, contig00008_147, contig00007_148, contig00007_149, contig00001_1069, contig00002_756, contig00007_147, contig00008_145, contig00001_382, contig00002_96, contig00002_97, contig00005_394, contig00007_212, contig00004_303, contig00005_393, contig00012_10

Subsystem: Lipids